Cardiolipin Biosynthesis CL(a-13:0/a-13:0/i-16:0/i-20:0)[rac] (SMP0588956)

Organism: Rattus norvegicus
Category: Metabolite Pathway / Metabolic
Propagated by homology from SMP0356350

Summary:
Cardiolipin (CL) is an important component of the inner mitochondrial membrane where it constitutes about 20% of the total lipid composition. It is essential for the optimal function of numerous enzymes that are involved in mitochondrial energy metabolism (Wikipedia). Cardiolipin biosynthesis occurs mainly in the mitochondria, but there also exists an alternative synthesis route for CDP-diacylglycerol that takes place in the endoplasmic reticulum. This second route may supplement this pathway. All membrane-localized enzymes are coloured dark green in the image. First, dihydroxyacetone phosphate (or glycerone phosphate) from glycolysis is used by the cytosolic enzyme glycerol-3-phosphate dehydrogenase [NAD(+)] to synthesize sn-glycerol 3-phosphate. Second, the mitochondrial outer membrane enzyme glycerol-3-phosphate acyltransferase esterifies an acyl-group to the sn-1 position of sn-glycerol 3-phosphate to form 1-acyl-sn-glycerol 3-phosphate (lysophosphatidic acid or LPA). Third, the enzyme 1-acyl-sn-glycerol-3-phosphate acyltransferase converts LPA into phosphatidic acid (PA or 1,2-diacyl-sn-glycerol 3-phosphate) by esterifying an acyl-group to the sn-2 position of the glycerol backbone. PA is then transferred to the inner mitochondrial membrane to continue cardiolipin synthesis. Fourth, magnesium-dependent phosphatidate cytidylyltransferase catalyzes the conversion of PA into CDP-diacylglycerol. Fifth, CDP-diacylglycerol--glycerol-3-phosphate 3-phosphatidyltransferase synthesizes phosphatidylglycerophosphate (PGP). Sixth, phosphatidylglycerophosphatase and protein-tyrosine phosphatase dephosphorylates PGP to form phosphatidylglycerol (PG). Last, cardiolipin synthase catalyzes the synthesis of cardiolipin by transferring a phosphatidyl group from a second CDP-diacylglycerol to PG. It requires a divalent metal cation cofactor.

References:
PMID 15057822, PMID 22673903, PMID 15489334, PMID 15632090